Cholesterol metabolism in Salmonella enterica subsp arizonae serovar 62 z4 z23
Subsystem of AGORA2 Salmonella enterica subsp arizonae serovar 62 z4 z23, a genome-scale metabolic model of Salmonella enterica subsp arizonae serovar 62 z4 z23, version 2.01. It holds 4 reactions and 3 genes.

1. Dimethylallyltranstransferase (DMATT), EC 2.5.1.1
   Dimethylallyl diphosphate + Isopentenyl diphosphate → Geranyl diphosphate + Diphosphate  (cytosol)
   Genes: SARI_RS20230 and unknown gene and SARI_RS11705 and unknown gene

2. Geranyltranstransferase (GRTT), EC 2.5.1.10
   Geranyl diphosphate + Isopentenyl diphosphate → Farnesyl diphosphate + Diphosphate  (cytosol)
   Genes: SARI_RS20230 and unknown gene and SARI_RS11705 and unknown gene

3. Farnesyltranstransferase (FRTT), EC 2.5.1.29
   Farnesyl diphosphate + Isopentenyl diphosphate → 2-trans,6-trans,10-trans-geranylgeranyl diphosphate(3-) + Diphosphate  (cytosol)
   Genes: SARI_RS20230

4. Farnesyltranstransferase (Trans, Trans, Cis-Geranylgeranyl Diphosphate-Generating) (FT), EC 2.5.1.-
   Farnesyl diphosphate + Isopentenyl diphosphate → Diphosphate + trans,trans,cis-Geranylgeranyl diphosphate  (cytosol)
   Genes: SARI_RS13000

Genes: SARI_RS20230, SARI_RS11705, SARI_RS13000